One subsystem of output_orthofinder_from_HS (PaulineGHG/aucomana), a genome-scale metabolic model of an organism or community that the file does not name: 5 reactions and 5 genes.

1. phosphoribosylamine--glycine ligase
   glycine + 5-phospho-β-D-ribosylamine + ATP -> H+ + ADP + phosphate + N1-(5-phospho-β-D-ribosyl)glycinamide  (cytosol)
   Genes: EC042_4372

2. phosphoribosylglycinamide formyltransferase 2
   N1-(5-phospho-β-D-ribosyl)glycinamide + formate + ATP -> H+ + N2-formyl-N1-(5-phospho-β-D-ribosyl)glycinamide + ADP + phosphate  (cytosol)
   Genes: EC042_2016

3. phosphoribosylformylglycinamidine synthase
   ATP + L-glutamine + N2-formyl-N1-(5-phospho-β-D-ribosyl)glycinamide + H2O -> H+ + L-glutamate + ADP + phosphate + 2-(formamido)-N1-(5-phospho-β-D-ribosyl)acetamidine  (cytosol)
   Genes: EC042_2761

4. phosphoribosylformylglycinamidine cyclo-ligase
   ATP + 2-(formamido)-N1-(5-phospho-β-D-ribosyl)acetamidine -> H+ + ADP + phosphate + 5-amino-1-(5-phospho-β-D-ribosyl)imidazole  (cytosol)
   Genes: EC042_2700

5. amidophosphoribosyltransferase
   5-phospho-β-D-ribosylamine + L-glutamate + diphosphate <-> 5-phospho-α-D-ribose 1-diphosphate + L-glutamine + H2O  (cytosol)
   Genes: EC042_2553

Subsystem: superpathway of 5-aminoimidazole ribonucleotide biosynthesis